Biosynthesis of cofactors - Kibdelosporangium phytohabitans (part 2 of 2)
KEGG pathway kphy01240
Organism: Kibdelosporangium phytohabitans (Prokaryotes > Bacteria > Actinomycetota > Kibdelosporangium)
Genes are placed on KEGG's reference pathway by orthology. The organism may not use every step.

## Cobalamin biosynthesis, anaerobic, uroporphyrinogen III => sirohydrochlorin => cobyrinate a,c-diamide (module M00924, partly present)
11. Cobalt-precorrin 7 => Cobalt-precorrin 8. Cobalt-precorrin 7 + S-Adenosyl-L-methionine <=> Cobalt-precorrin 8 + S-Adenosyl-L-homocysteine (R07775, EC 2.1.1.289). Catalysed by precorrin-6B C5,15-methyltransferase / cobalt-precorrin-6B C5,C15-methyltransferase: AOZ06_33210, AOZ06_33720.
12. Cobalt-precorrin 8 <=> Cobyrinate (R05814, EC 5.4.99.60). Catalysed by precorrin-8X/cobalt-precorrin-8 methylmutase: cobH.
13. Cobyrinate => Cob(II)yrinate a,c diamide. Cobyrinate + 2 L-Glutamine + 2 ATP + 2 H2O <=> Cob(II)yrinate a,c diamide + 2 L-Glutamate + 2 ADP + 2 Orthophosphate (R05815, EC 6.3.5.11). Catalysed by cobyrinic acid a,c-diamide synthase: AOZ06_33215.

## Menaquinone biosynthesis, chorismate (+ polyprenyl-PP) => menaquinol (module M00116, partly present)
1. Chorismate <=> Isochorismate (R01717, EC 5.4.4.2). Catalysed by menaquinone-specific isochorismate synthase: AOZ06_22325.
2. Isochorismate => 2-Succinyl-5-enolpyruvyl-6-hydroxy-3-cyclohexene-1-carboxylate. Isochorismate + 2-Oxoglutarate <=> 2-Succinyl-5-enolpyruvyl-6-hydroxy-3-cyclohexene-1-carboxylate + CO2 (R08165, EC 2.2.1.9). Catalysed by 2-succinyl-5-enolpyruvyl-6-hydroxy-3-cyclohexene-1-carboxylate synthase: AOZ06_22330, AOZ06_50330.
3. 2-Succinyl-5-enolpyruvyl-6-hydroxy-3-cyclohexene-1-carboxylate => (1R,6R)-6-Hydroxy-2-succinylcyclohexa-2,4-diene-1-carboxylate. Reaction R08166. No gene is listed for this step.
4. (1R,6R)-6-Hydroxy-2-succinylcyclohexa-2,4-diene-1-carboxylate => 2-Succinylbenzoate. 2-Succinylbenzoate + H2O <=> (1R,6R)-6-Hydroxy-2-succinylcyclohexa-2,4-diene-1-carboxylate (R04031, EC 4.2.1.113). Catalysed by o-succinylbenzoate synthase: AOZ06_10845, AOZ06_22000, AOZ06_22735, AOZ06_25595, AOZ06_38560.
5. 2-Succinylbenzoate => 2-Succinylbenzoyl-CoA. ATP + 2-Succinylbenzoate + CoA <=> AMP + Diphosphate + 2-Succinylbenzoyl-CoA (R04030, EC 6.2.1.26). Catalysed by o-succinylbenzoate---CoA ligase: AOZ06_50340.
6. 2-Succinylbenzoyl-CoA => 1,4-Dihydroxy-2-naphthoyl-CoA. 2-Succinylbenzoyl-CoA <=> 1,4-Dihydroxy-2-naphthoyl-CoA + H2O (R07263, EC 4.1.3.36). Catalysed by naphthoate synthase: AOZ06_50335.
7. 1,4-Dihydroxy-2-naphthoyl-CoA => 1,4-Dihydroxy-2-naphthoate. Reaction R07262. No gene is listed for this step.
8. 1,4-Dihydroxy-2-naphthoate + all-trans-Polyprenyl diphosphate => Demethylmenaquinol. all-trans-Polyprenyl diphosphate + 1,4-Dihydroxy-2-naphthoate <=> Demethylmenaquinol + Diphosphate + CO2 (R10757, EC 2.5.1.74). Catalysed by 1,4-dihydroxy-2-naphthoate polyprenyltransferase: AOZ06_18140, AOZ06_22640, AOZ06_50355.
9. Demethylmenaquinol => Menaquinol. Demethylmenaquinol + S-Adenosyl-L-methionine <=> Menaquinol + S-Adenosyl-L-homocysteine (R09736, EC 2.1.1.163). Catalysed by demethylmenaquinone methyltransferase / 2-methoxy-6-polyprenyl-1,4-benzoquinol methylase: AOZ06_50290.

## Riboflavin biosynthesis, plants and bacteria, GTP => riboflavin/FMN/FAD (module M00125, partly present)
1. GTP => 2,5-Diamino-6-(5-phospho-D-ribosylamino)pyrimidin-4(3H)-one. GTP + 4 H2O <=> Formate + 2,5-Diamino-6-(5-phospho-D-ribosylamino)pyrimidin-4(3H)-one + 2 Orthophosphate (R00425, EC 3.5.4.25). Catalysed by GTP cyclohydrolase II: AOZ06_24650, AOZ06_34305; 3,4-dihydroxy 2-butanone 4-phosphate synthase / GTP cyclohydrolase II: AOZ06_36520.
2. 2,5-Diamino-6-(5-phospho-D-ribosylamino)pyrimidin-4(3H)-one => 5-Amino-6-(5'-phosphoribosylamino)uracil. Reaction R03459. No gene is listed for this step.
3. 5-Amino-6-(5'-phosphoribosylamino)uracil => 5-Amino-6-(5'-phospho-D-ribitylamino)uracil. Reaction R03458. No gene is listed for this step.
4. 5-Amino-6-(5'-phospho-D-ribitylamino)uracil => 5-Amino-6-(1-D-ribitylamino)uracil. Reaction R07280. No gene is listed for this step.
5. New starting compound: D-Ribulose 5-phosphate => L-3,4-Dihydroxybutan-2-one 4-phosphate. D-Ribulose 5-phosphate <=> L-3,4-Dihydroxybutan-2-one 4-phosphate + Formate (R07281, EC 4.1.99.12). Catalysed by 3,4-dihydroxy 2-butanone 4-phosphate synthase / GTP cyclohydrolase II: AOZ06_36520.
6. 5-Amino-6-(1-D-ribitylamino)uracil + L-3,4-Dihydroxybutan-2-one 4-phosphate => 6,7-Dimethyl-8-(D-ribityl)lumazine. 5-Amino-6-(1-D-ribitylamino)uracil + L-3,4-Dihydroxybutan-2-one 4-phosphate <=> 6,7-Dimethyl-8-(D-ribityl)lumazine + 2 H2O + Orthophosphate (R04457, EC 2.5.1.78). Catalysed by 6,7-dimethyl-8-ribityllumazine synthase: AOZ06_36515.
7. 6,7-Dimethyl-8-(D-ribityl)lumazine => Riboflavin. 2 6,7-Dimethyl-8-(D-ribityl)lumazine <=> Riboflavin + 5-Amino-6-(1-D-ribitylamino)uracil (R00066, EC 2.5.1.9). Catalysed by riboflavin synthase: AOZ06_36525.
8. Riboflavin => FMN. ATP + Riboflavin <=> ADP + FMN (R00549, EC 2.7.1.26). Catalysed by riboflavin kinase / FMN adenylyltransferase: AOZ06_44210.
9. FMN => FAD. ATP + FMN <=> Diphosphate + FAD (R00161, EC 2.7.7.2). Catalysed by riboflavin kinase / FMN adenylyltransferase: AOZ06_44210.

## De novo pyrimidine biosynthesis, glutamine (+ PRPP) => UMP (module M00051, partly present)
1. L-Glutamine => Carbamoyl phosphate. 2 ATP + L-Glutamine + HCO3- + H2O <=> 2 ADP + Orthophosphate + L-Glutamate + Carbamoyl phosphate (R00575, EC 6.3.5.5). Catalysed by carbamoyl-phosphate synthase large subunit: carB (AOZ06_36690); carbamoyl-phosphate synthase small subunit: AOZ06_36695.
2. Carbamoyl phosphate => N-Carbamoyl-L-aspartate. Carbamoyl phosphate + L-Aspartate <=> Orthophosphate + N-Carbamoyl-L-aspartate (R01397, EC 2.1.3.2). Catalysed by aspartate carbamoyltransferase catalytic subunit: AOZ06_36710.
3. N-Carbamoyl-L-aspartate => (S)-Dihydroorotate. (S)-Dihydroorotate + H2O <=> N-Carbamoyl-L-aspartate (R01993, EC 3.5.2.3). Catalysed by dihydroorotase: pyrC (AOZ06_36705).
4. (S)-Dihydroorotate => Orotate. (S)-Dihydroorotate + Quinone <=> Orotate + Hydroquinone (R01868, EC 1.3.5.2). Catalysed by dihydroorotate dehydrogenase: AOZ06_43830.
5. Orotate + 5-Phospho-alpha-D-ribose 1-diphosphate => Orotidine 5'-phosphate. Orotidine 5'-phosphate + Diphosphate <=> Orotate + 5-Phospho-alpha-D-ribose 1-diphosphate (R01870, EC 2.4.2.10). Catalysed by orotate phosphoribosyltransferase: AOZ06_52075.
6. Orotidine 5'-phosphate => UMP. Orotidine 5'-phosphate <=> UMP + CO2 (R00965, EC 4.1.1.23). Catalysed by orotidine-5'-phosphate decarboxylase: AOZ06_36685.

## Thiamine biosynthesis, prokaryotes, AIR (+ DXP/glycine) => TMP/TPP (module M00895, partly present)
1. Sulfur-carrier protein => Adenylyl-[sulfur-carrier protein]. Reaction R07459. No gene is listed for this step.
2. Adenylyl-[sulfur-carrier protein] => Thiocarboxy-[sulfur-carrier protein]. Reaction R07461. No gene is listed for this step.
3. New starting compound: Glycine => Iminoglycine. Glycine + Oxygen <=> Iminoglycine + Hydrogen peroxide (R07463, EC 1.4.3.19). Catalysed by glycine oxidase: AOZ06_02605.
4. 1-Deoxy-D-xylulose 5-phosphate + Iminoglycine + Thiocarboxy-[sulfur-carrier protein] => 2-[(2R,5Z)-2-Carboxy-4-methylthiazol-5(2H)-ylidene]ethyl phosphate. 1-Deoxy-D-xylulose 5-phosphate + Iminoglycine + Thiocarboxy-[sulfur-carrier protein] <=> 2-[(2R,5Z)-2-Carboxy-4-methylthiazol-5(2H)-ylidene]ethyl phosphate + Sulfur-carrier protein + 2 H2O (R10247, EC 2.8.1.10). Catalysed by thiazole synthase: thiG (AOZ06_02615).
5. 2-[(2R,5Z)-2-Carboxy-4-methylthiazol-5(2H)-ylidene]ethyl phosphate => 2-(2-Carboxy-4-methylthiazol-5-yl)ethyl phosphate. Reaction R09977. No gene is listed for this step.
6. New starting compound: Aminoimidazole ribotide => 4-Amino-2-methyl-5-(phosphooxymethyl)pyrimidine. Aminoimidazole ribotide + S-Adenosyl-L-methionine <=> 4-Amino-2-methyl-5-(phosphooxymethyl)pyrimidine + 5'-Deoxyadenosine + L-Methionine + Formate + CO (R03472, EC 4.1.99.17). Catalysed by phosphomethylpyrimidine synthase: AOZ06_02645.
7. 4-Amino-2-methyl-5-(phosphooxymethyl)pyrimidine => 4-Amino-5-hydroxymethyl-2-methylpyrimidine diphosphate. ATP + 4-Amino-2-methyl-5-(phosphooxymethyl)pyrimidine <=> ADP + 4-Amino-5-hydroxymethyl-2-methylpyrimidine diphosphate (R04509, EC 2.7.4.7). Catalysed by hydroxymethylpyrimidine/phosphomethylpyrimidine kinase: AOZ06_02640.
8. 4-Amino-5-hydroxymethyl-2-methylpyrimidine diphosphate + 2-(2-Carboxy-4-methylthiazol-5-yl)ethyl phosphate => Thiamin monophosphate. 4-Amino-5-hydroxymethyl-2-methylpyrimidine diphosphate + 2-(2-Carboxy-4-methylthiazol-5-yl)ethyl phosphate <=> Thiamin monophosphate + Diphosphate + CO2 (R10712, EC 2.5.1.3). Catalysed by thiamine-phosphate pyrophosphorylase: AOZ06_02600.
9. Thiamin monophosphate => Thiamin diphosphate. ATP + Thiamin monophosphate <=> ADP + Thiamin diphosphate (R00617, EC 2.7.4.16). Catalysed by thiamine-monophosphate kinase: AOZ06_45175.

## NAD biosynthesis, tryptophan => quinolinate => NAD (module M00912, partly present)
1. L-Tryptophan => L-Formylkynurenine. L-Tryptophan + Oxygen <=> L-Formylkynurenine (R00678, EC 1.13.11.11). Catalysed by tryptophan 2,3-dioxygenase: AOZ06_33170.
2. L-Formylkynurenine => L-Kynurenine. Reaction R01959. No gene is listed for this step.
3. L-Kynurenine => 3-Hydroxy-L-kynurenine. Reaction R01960. No gene is listed for this step.
4. 3-Hydroxy-L-kynurenine => 3-Hydroxyanthranilate. 3-Hydroxy-L-kynurenine + H2O <=> 3-Hydroxyanthranilate + L-Alanine (R02668, EC 3.7.1.3). Catalysed by kynureninase: AOZ06_24255, AOZ06_33165.
5. 3-Hydroxyanthranilate => 2-Amino-3-carboxymuconate semialdehyde. Reaction R02665. No gene is listed for this step.
6. 2-Amino-3-carboxymuconate semialdehyde => Quinolinate. Quinolinate + H2O <=> 2-Amino-3-carboxymuconate semialdehyde (R04293). Non-enzymatic.
7. Quinolinate => Nicotinate D-ribonucleotide. Reaction R03348 (AOZ06_05130, AOZ06_43480), as in step 3 of module M00115.
8. Nicotinate D-ribonucleotide => Deamino-NAD+. Reaction R03005 (AOZ06_11735), as in step 4 of module M00115.
9. Deamino-NAD+ => NAD+. Reaction R00257 (AOZ06_07545), as in step 5 of module M00115.

## C1-unit interconversion, prokaryotes (module M00140, partly present)
1. Tetrahydrofolate => 5,10-Methylenetetrahydrofolate. 5,10-Methylenetetrahydrofolate + Glycine + H2O <=> Tetrahydrofolate + L-Serine (R00945, EC 2.1.2.1). Catalysed by glycine hydroxymethyltransferase: glyA (AOZ06_02105), AOZ06_15575, AOZ06_46420.
2. 5,10-Methylenetetrahydrofolate <=> 5,10-Methenyltetrahydrofolate. 5,10-Methylenetetrahydrofolate + NADP+ <=> 5,10-Methenyltetrahydrofolate + NADPH (R01220, EC 1.5.1.5). Catalysed by methylenetetrahydrofolate dehydrogenase (NADP+) / methenyltetrahydrofolate cyclohydrolase: AOZ06_00375, AOZ06_48970.
3. 5,10-Methenyltetrahydrofolate <=> 10-Formyltetrahydrofolate. 5,10-Methenyltetrahydrofolate + H2O <=> 10-Formyltetrahydrofolate + H+ (R01655, EC 3.5.4.9). Catalysed by methylenetetrahydrofolate dehydrogenase (NADP+) / methenyltetrahydrofolate cyclohydrolase: AOZ06_00375, AOZ06_48970.
4. 10-Formyltetrahydrofolate => Tetrahydrofolate. Reaction R00943. No gene is listed for this step.

## Further reactions
* Malonyl-[acp] methyl ester => 3-Ketoglutaryl-[acp] methyl ester. Malonyl-[acp] methyl ester + Malonyl-[acyl-carrier protein] <=> 3-Ketoglutaryl-[acp] methyl ester + CO2 + Acyl-carrier protein (R10115, EC 2.3.1.179). Catalysed by 3-oxoacyl-[acyl-carrier-protein] synthase II: AOZ06_12515, AOZ06_42095, AOZ06_42170.
* 3-Ketoglutaryl-[acp] methyl ester => 3-Hydroxyglutaryl-[acp] methyl ester. 3-Ketoglutaryl-[acp] methyl ester + NADPH + H+ <=> 3-Hydroxyglutaryl-[acp] methyl ester + NADP+ (R10116, EC 1.1.1.100). Catalysed by 3-oxoacyl-[acyl-carrier protein] reductase: AOZ06_02380, AOZ06_11505, AOZ06_24610, AOZ06_32055, AOZ06_35610, AOZ06_40915, AOZ06_42105, AOZ06_42695, AOZ06_42910, AOZ06_45485, fabG (AOZ06_52450).
* Glutaryl-[acp] methyl ester => 3-Ketopimeloyl-[acp] methyl ester. Glutaryl-[acp] methyl ester + Malonyl-[acyl-carrier protein] <=> 3-Ketopimeloyl-[acp] methyl ester + CO2 + Acyl-carrier protein (R10119, EC 2.3.1.179). Catalysed by 3-oxoacyl-[acyl-carrier-protein] synthase II: AOZ06_12515, AOZ06_42095, AOZ06_42170.
* 3-Ketopimeloyl-[acp] methyl ester => 3-Hydroxypimeloyl-[acp] methyl ester. 3-Ketopimeloyl-[acp] methyl ester + NADPH + H+ <=> 3-Hydroxypimeloyl-[acp] methyl ester + NADP+ (R10120, EC 1.1.1.100). Catalysed by 3-oxoacyl-[acyl-carrier protein] reductase: AOZ06_02380, AOZ06_11505, AOZ06_24610, AOZ06_32055, AOZ06_35610, AOZ06_40915, AOZ06_42105, AOZ06_42695, AOZ06_42910, AOZ06_45485, fabG.
* 4-Hydroxy-3-polyprenylbenzoate => 2-Polyprenylphenol. 2-Polyprenylphenol + CO2 <=> 4-Hydroxy-3-polyprenylbenzoate (R04985, EC 4.1.1.98). Catalysed by flavin prenyltransferase: AOZ06_22075.
* 2-Methoxy-6-all-trans-polyprenyl-1,4-benzoquinol => 5-Methoxy-2-methyl-3-(all-trans-polyprenyl)benzene-1,4-diol. S-Adenosyl-L-methionine + 2-Methoxy-6-all-trans-polyprenyl-1,4-benzoquinol <=> S-Adenosyl-L-homocysteine + 5-Methoxy-2-methyl-3-(all-trans-polyprenyl)benzene-1,4-diol (R09737, EC 2.1.1.201). Catalysed by demethylmenaquinone methyltransferase / 2-methoxy-6-polyprenyl-1,4-benzoquinol methylase: AOZ06_50290.
* D-Fructose 6-phosphate => D-Mannose 6-phosphate. D-Mannose 6-phosphate <=> D-Fructose 6-phosphate (R00772, EC 5.3.1.8). Catalysed by mannose-6-phosphate isomerase: AOZ06_45990, AOZ06_48095.
* D-Glucose 1-phosphate => UDP-glucose. UTP + D-Glucose 1-phosphate <=> Diphosphate + UDP-glucose (R00289, EC 2.7.7.9). Catalysed by UTP--glucose-1-phosphate uridylyltransferase: AOZ06_05555.
* UDP-glucose => UDP-glucuronate. UDP-glucose + H2O + 2 NAD+ <=> UDP-glucuronate + 2 NADH + 2 H+ (R00286, EC 1.1.1.22). Catalysed by UDPglucose 6-dehydrogenase: AOZ06_00385, AOZ06_29630, AOZ06_50825.
* L-Gulonate => L-Gulono-1,4-lactone. L-Gulono-1,4-lactone + H2O <=> L-Gulonate (R02933, EC 3.1.1.17). Catalysed by gluconolactonase: AOZ06_30795.
* 2-Oxo-3-hydroxy-4-phosphobutanoate <=> O-Phospho-4-hydroxy-L-threonine. O-Phospho-4-hydroxy-L-threonine + 2-Oxoglutarate <=> 2-Oxo-3-hydroxy-4-phosphobutanoate + L-Glutamate (R05085, EC 2.6.1.52). Catalysed by phosphoserine aminotransferase: AOZ06_03255.
* Pyridoxine phosphate => Pyridoxal phosphate. Pyridoxine phosphate + Oxygen <=> Hydrogen peroxide + Pyridoxal phosphate (R00278, EC 1.4.3.5). Catalysed by pyridoxamine 5'-phosphate oxidase: AOZ06_03325, AOZ06_31775.
* (2S)-2-Phospholactate => (2S)-Lactyl-2-diphospho-5'-guanosine. (2S)-2-Phospholactate + GTP <=> (2S)-Lactyl-2-diphospho-5'-guanosine + Diphosphate (R09397, EC 2.7.7.68). Catalysed by 2-phospho-L-lactate/phosphoenolpyruvate guanylyltransferase: AOZ06_45225.
* (2S)-Lactyl-2-diphospho-5'-guanosine + 7,8-Didemethyl-8-hydroxy-5-deazariboflavin => Coenzyme F420-0. 7,8-Didemethyl-8-hydroxy-5-deazariboflavin + (2S)-Lactyl-2-diphospho-5'-guanosine <=> Coenzyme F420-0 + GMP (R09398, EC 2.7.8.28). Catalysed by LPPG:FO 2-phospho-L-lactate transferase: AOZ06_48150.
* 6-Amino-6-deoxyfutalosine => Futalosine. 6-Amino-6-deoxyfutalosine + H2O <=> Futalosine + Ammonia (R10695, EC 3.5.4.40). Catalysed by aminodeoxyfutalosine deaminase: AOZ06_14325.
* (2R)-O-Phospho-3-sulfolactate => (2R)-3-Sulfolactate. (2R)-O-Phospho-3-sulfolactate + H2O <=> (2R)-3-Sulfolactate + Orthophosphate (R05789, EC 3.1.3.71). Catalysed by 2-phosphosulfolactate phosphatase: AOZ06_11335.
* GTP => (8S)-3',8-Cyclo-7,8-dihydroguanosine 5'-triphosphate. GTP + S-Adenosyl-L-methionine + Reduced acceptor <=> (8S)-3',8-Cyclo-7,8-dihydroguanosine 5'-triphosphate + 5'-Deoxyadenosine + L-Methionine + Acceptor (R09394, EC 4.1.99.22). Catalysed by GTP 3',8-cyclase: AOZ06_10135.
* (8S)-3',8-Cyclo-7,8-dihydroguanosine 5'-triphosphate => Precursor Z. (8S)-3',8-Cyclo-7,8-dihydroguanosine 5'-triphosphate + H2O <=> Precursor Z + Diphosphate (R11372, EC 4.6.1.17). Catalysed by cyclic pyranopterin monophosphate synthase: moaC (AOZ06_10130).
* Adenylated molybdopterin => Molybdoenzyme molybdenum cofactor. Adenylated molybdopterin + Molybdate <=> Molybdoenzyme molybdenum cofactor + AMP + H2O (R09735, EC 2.10.1.1). Catalysed by molybdopterin molybdotransferase: AOZ06_02720, AOZ06_05560.
* 3-Aminopropanal => beta-Alanine. 3-Aminopropanal + NAD+ + H2O <=> beta-Alanine + NADH + H+ (R00904, EC 1.2.1.3). Catalysed by aldehyde dehydrogenase (NAD+): AOZ06_11325, AOZ06_48655.
* 8-Amino-7-(carboxyamino)nonanoate => Dethiobiotin. 8-Amino-7-(carboxyamino)nonanoate + ATP <=> Dethiobiotin + ADP + Orthophosphate (R12934, EC 6.3.3.3). Catalysed by dethiobiotin synthetase: AOZ06_43535.
* L-Glutamate => gamma-L-Glutamyl-L-cysteine. ATP + L-Glutamate + L-Cysteine <=> ADP + Orthophosphate + gamma-L-Glutamyl-L-cysteine (R00894, EC 6.3.2.2). Catalysed by glutamate---cysteine ligase: AOZ06_20015.
* D-Ribose 5-phosphate + D-Glyceraldehyde 3-phosphate + L-Glutamine => Pyridoxal phosphate. D-Ribose 5-phosphate + D-Glyceraldehyde 3-phosphate + L-Glutamine <=> Pyridoxal phosphate + L-Glutamate + 3 H2O + Orthophosphate (R10089, EC 4.3.3.6). Catalysed by pyridoxal 5'-phosphate synthase pdxS subunit: AOZ06_37100; pyridoxal 5'-phosphate synthase pdxT subunit: AOZ06_37065.
* Chorismate => 4-Amino-4-deoxychorismate. Chorismate + L-Glutamine <=> 4-Amino-4-deoxychorismate + L-Glutamate (R01716, EC 2.6.1.85). Catalysed by para-aminobenzoate synthetase component II: AOZ06_00140; para-aminobenzoate synthetase component I: AOZ06_36410; para-aminobenzoate synthetase: AOZ06_18875.
* 4-Amino-4-deoxychorismate => 4-Aminobenzoate. 4-Amino-4-deoxychorismate <=> 4-Aminobenzoate + Pyruvate (R05553, EC 4.1.3.38). Catalysed by 4-amino-4-deoxychorismate lyase: AOZ06_51465.
* Phylloquinone => Phylloquinol. Phylloquinone + NADH + H+ <=> Phylloquinol + NAD+ (R03816, EC 1.6.5.2). Catalysed by NAD(P)H dehydrogenase (quinone): AOZ06_21635, AOZ06_24620; NAD(P)H dehydrogenase (quinone): AOZ06_03460, AOZ06_40880.
* Heme => Heme O. Heme + H2O + trans,trans-Farnesyl diphosphate <=> Heme O + Diphosphate (R07411, EC 2.5.1.141). Catalysed by heme o synthase: AOZ06_36295.
* Heme O => Heme A. Heme O + H2O + 2 Acceptor <=> Heme A + 2 Reduced acceptor (R07412, EC 1.17.99.9). Catalysed by heme a synthase: AOZ06_36240.
* GTP => 7,8-Dihydroneopterin 3'-triphosphate. GTP + H2O <=> 7,8-Dihydroneopterin 3'-triphosphate + Formate (R00424, EC 3.5.4.16). Catalysed by GTP cyclohydrolase IA: AOZ06_02195, AOZ06_13870, AOZ06_26035.
* 7,8-Dihydroneopterin 3'-triphosphate => 6-Pyruvoyltetrahydropterin. 7,8-Dihydroneopterin 3'-triphosphate <=> 6-Pyruvoyltetrahydropterin + Triphosphate (R04286, EC 4.2.3.12). Catalysed by 6-pyruvoyltetrahydropterin/6-carboxytetrahydropterin synthase: AOZ06_26045.
* 4-Methyl-5-(2-phosphooxyethyl)thiazole + 4-Amino-5-hydroxymethyl-2-methylpyrimidine diphosphate => Thiamin monophosphate. 4-Amino-5-hydroxymethyl-2-methylpyrimidine diphosphate + 4-Methyl-5-(2-phosphooxyethyl)thiazole <=> Diphosphate + Thiamin monophosphate (R03223, EC 2.5.1.3). Catalysed by thiamine-phosphate pyrophosphorylase: AOZ06_02600.
* Menaquinone => Menaquinol. Menaquinone + H+ + NADH <=> Menaquinol + NAD+ (R02964, EC 1.6.5.2). Catalysed by NAD(P)H dehydrogenase (quinone): AOZ06_21635, AOZ06_24620; NAD(P)H dehydrogenase (quinone): AOZ06_03460, AOZ06_40880.
* NAD+ => NADP+. ATP + NAD+ <=> ADP + NADP+ (R00104, EC 2.7.1.23). Catalysed by NAD+ kinase: ppnK (AOZ06_15420), AOZ06_20760.
* Dihydrofolate <=> Folate. Dihydrofolate + NAD+ <=> Folate + NADH + H+ (R02235, EC 1.5.1.3). Catalysed by dihydrofolate reductase: AOZ06_38725.
* Folate => Tetrahydrofolate. Tetrahydrofolate + 2 NAD+ <=> Folate + 2 NADH + 2 H+ (R00937, EC 1.5.1.3). Catalysed by dihydrofolate reductase: AOZ06_38725.
* Tetrahydrofolate <=> THF-L-glutamate. ATP + Tetrahydrofolate + L-Glutamate <=> ADP + Orthophosphate + THF-L-glutamate (R00942, EC 6.3.2.17). Catalysed by dihydrofolate synthase / folylpolyglutamate synthase: AOZ06_11600.
* Folate => Tetrahydrofolate. Tetrahydrofolate + 2 NADP+ <=> Folate + 2 NADPH + 2 H+ (R00940, EC 1.5.1.3). Catalysed by dihydrofolate reductase: AOZ06_38725.
* Dihydrofolate <=> Folate. Dihydrofolate + NADP+ <=> Folate + NADPH + H+ (R02236, EC 1.5.1.3). Catalysed by dihydrofolate reductase: AOZ06_38725.
* 4-Amino-5-hydroxymethyl-2-methylpyrimidine => 4-Amino-2-methyl-5-(phosphooxymethyl)pyrimidine. ATP + 4-Amino-5-hydroxymethyl-2-methylpyrimidine <=> ADP + 4-Amino-2-methyl-5-(phosphooxymethyl)pyrimidine (R03471, EC 2.7.1.49). Catalysed by hydroxymethylpyrimidine/phosphomethylpyrimidine kinase: AOZ06_02640.
* Enzyme N6-(dihydrolipoyl)lysine <=> Enzyme N6-(lipoyl)lysine. Enzyme N6-(dihydrolipoyl)lysine + NAD+ <=> Enzyme N6-(lipoyl)lysine + NADH + H+ (R07618, EC 1.8.1.4). Catalysed by dihydrolipoyl dehydrogenase: AOZ06_09525, AOZ06_13360.
* L-Methionine => S-Adenosyl-L-methionine. Orthophosphate + Diphosphate + S-Adenosyl-L-methionine <=> ATP + L-Methionine + H2O (R00177, EC 2.5.1.6). Catalysed by S-adenosylmethionine synthetase: AOZ06_21875, AOZ06_26480, AOZ06_36660.
* Nicotinamide => Nicotinate. Nicotinamide + H2O <=> Nicotinate + Ammonia (R01268, EC 3.5.1.19). Catalysed by nicotinamidase/pyrazinamidase: AOZ06_09735.
* Nicotinate => Nicotinate D-ribonucleotide. Nicotinate D-ribonucleotide + Diphosphate + ADP + Orthophosphate <=> Nicotinate + 5-Phospho-alpha-D-ribose 1-diphosphate + ATP + H2O + H+ (R01724, EC 6.3.4.21). Catalysed by nicotinate phosphoribosyltransferase: AOZ06_09740.
* Cob(I)alamin => Cobamide coenzyme. ATP + Cob(I)alamin <=> Triphosphate + Cobamide coenzyme (R01492, EC 2.5.1.17). Catalysed by cob(I)alamin adenosyltransferase: AOZ06_46265; cob(I)alamin adenosyltransferase: AOZ06_33220.
* 3-(4-Hydroxyphenyl)pyruvate => Homogentisate. 3-(4-Hydroxyphenyl)pyruvate + Oxygen <=> Homogentisate + CO2 (R02521, EC 1.13.11.27). Catalysed by 4-hydroxyphenylpyruvate dioxygenase: AOZ06_06245.
* L-Cysteine => [Enzyme]-S-sulfanylcysteine. [Enzyme]-cysteine + L-Cysteine <=> [Enzyme]-S-sulfanylcysteine + L-Alanine (R07460, EC 2.8.1.7). Catalysed by cysteine desulfurase: AOZ06_22850, AOZ06_45740.
* Reduced FMN => Dimethylbenzimidazole. Reduced FMN + Oxygen <=> Dimethylbenzimidazole + D-Erythrose 4-phosphate + H2O (R09083, EC 1.13.11.79). Catalysed by 5,6-dimethylbenzimidazole synthase: AOZ06_41350.
* 7,8-Dihydrobiopterin => Tetrahydrobiopterin. Tetrahydrobiopterin + NADP+ <=> 7,8-Dihydrobiopterin + NADPH + H+ (R11765, EC 1.5.1.3). Catalysed by dihydrofolate reductase: AOZ06_38725.
* THF-polyglutamate <=> THF-polyglutamate. ATP + THF-polyglutamate(n) + L-Glutamate <=> ADP + Orthophosphate + THF-polyglutamate(n+1) (R04241, EC 6.3.2.17). Catalysed by dihydrofolate synthase / folylpolyglutamate synthase: AOZ06_11600.

## Modules complete in this genome
* Tetrahydrofolate biosynthesis, GTP => THF (M00126)
* Adenine ribonucleotide biosynthesis, IMP => ADP,ATP (M00049)
* Pyrimidine ribonucleotide biosynthesis, UMP => UDP/UTP,CDP/CTP (M00052)
* NAD biosynthesis, aspartate => quinolinate => NAD (M00115)
* Pantothenate biosynthesis, valine/L-aspartate => pantothenate (M00119)
* Coenzyme A biosynthesis, pantothenate => CoA (M00120)
* Heme biosynthesis, plants and bacteria, glutamate => heme (M00121)
* Cobalamin biosynthesis, cobyrinate a,c-diamide => cobalamin (M00122)
* Biotin biosynthesis, pimeloyl-ACP/CoA => biotin (M00123)
* Siroheme biosynthesis, glutamyl-tRNA => siroheme (M00846)
* Lipoic acid biosynthesis, plants and bacteria, octanoyl-ACP => dihydrolipoyl-E2/H (M00881)
* Heme biosynthesis, bacteria, glutamyl-tRNA => coproporphyrin III => heme (M00926)
* Pyridoxal phosphate biosynthesis, R5P + glyceraldehyde-3P + glutamine => pyridoxal-P (M00916)
